One subsystem of iMR1_799_xml (uditakankananonononono/mega27-02-virtual-cell), a genome-scale metabolic model of Shewanella oneidensis MR-1: 123 reactions and 116 genes.

reaction | equation | compartment | EC | gene rule | PMID
4-hydroxybenzoyl-CoA thioesterase | 4-Hydroxybenzoyl-CoA + H2O ⇌ 4-Hydroxybenzoate + Coenzyme A + H+ | cytosol | - | SO1256 | -
4-hydroxybenzoate octaprenyltransferase | 4-Hydroxybenzoate + all-trans-Octaprenyl diphosphate → 3-Octaprenyl-4-hydroxybenzoate + Diphosphate | cytosol | 2.5.1.39 | SO0468 | -
3-octaprenyl-4-hydroxybenzoate carboxy-lyase | 3-Octaprenyl-4-hydroxybenzoate + H+ → 2-Octaprenylphenol + CO2 | cytosol | 4.1.1.98 | SO0506 or SO3804 | -
2-Octaprenylphenol hydroxylase | 2-Octaprenylphenol + 0.5 O2 → 2-Octaprenyl-6-hydroxyphenol | cytosol | - | SO4201 | -
R04988 | 2-Octaprenyl-6-hydroxyphenol + S-Adenosyl-L-methionine → 2-Octaprenyl-6-methoxyphenol + S-Adenosyl-L-homocysteine + H+ | cytosol | 2.1.1.222 | SO2413 | -
2-octaprenyl-6-methoxyphenol hydroxylase | 2-Octaprenyl-6-methoxyphenol + 0.5 O2 → 2-Octaprenyl-6-methoxy-1,4-benzoquinol | cytosol | - | SO0777 | -
2-Octaprenyl-6-methoxy-benzoquinol methylase | 2-Octaprenyl-6-methoxy-1,4-benzoquinol + S-Adenosyl-L-methionine → 2-Octaprenyl-3-methyl-6-methoxy- 1,4-benzoquinol + S-Adenosyl-L-homocysteine + H+ | cytosol | 2.1.1.201 | SO4199 | -
2-Octaprenyl-3-methyl-6-methoxy-1,4-benzoquinol hydroxylase | 2-Octaprenyl-3-methyl-6-methoxy- 1,4-benzoquinol + 0.5 O2 → 2-Octaprenyl-3-methyl-5-hydroxy-6-methoxy-1,4-benzoquinol | cytosol | - | SO1183 | -
3-Dimethylubiquinonol 3-methyltransferase | 2-Octaprenyl-3-methyl-5-hydroxy-6-methoxy-1,4-benzoquinol + S-Adenosyl-L-methionine → S-Adenosyl-L-homocysteine + H+ + Ubiquinol-8 | cytosol | 2.1.1.64 | SO2413 | -
adenosylcobyric acid synthase | Adenosyl cobyrinate diamide + 4 ATP + 4 L-Glutamine + 4 H2O → adenosyl-cobyric acid + 4 ADP + 4 L-Glutamate + 4 H+ + 4 Phosphate | cytosol | - | SO1038 | -
adenosylcobinamide-phosphate synthase | 1-Aminopropan-2-ol + adenosyl-cobyric acid → Adenosyl cobinamide + H2O | cytosol | - | SO1321 | -
Adenosyl cobinamide kinase | Adenosyl cobinamide + ATP → Adenosyl cobinamide phosphate + ADP + H+ | cytosol | - | SO1037 | -
Adenosyl cobainamide GTP transferase | Adenosyl cobinamide phosphate + GTP + H+ → Adenosine-GDP-cobinamide + Diphosphate | cytosol | 2.7.7.62 | SO1037 | -
cobalamin-5'-phosphate synthase | Adenosine-GDP-cobinamide + N1-(alpha-D-ribosyl)-5,6-dimethylbenzimidazole → Cobamide coenzyme + GMP + H+ | cytosol | - | SO1036 | -
cob(I)alamin adenosyltransferase | ATP + Cob(I)alamin + H2O ⇌ Cobamide coenzyme + Phosphate + Diphosphate | cytosol | 2.5.1.17 | SO1039 | -
Cobinamide adenyltransferase | ATP + Cobinamide + H2O ⇌ Adenosyl cobinamide + Phosphate + Diphosphate | cytosol | 2.5.1.17 | SO1039 | -
dihydrofolate synthase | ATP + Dihydropteroate + L-Glutamate → ADP + 7,8-Dihydrofolate + H+ + Phosphate | cytosol | 6.3.2.12, 6.3.2.17 | SO3067 | -
dihydrofolate reductase | 7,8-Dihydrofolate + H+ + Nicotinamide adenine dinucleotide phosphate - reduced ⇌ Nicotinamide adenine dinucleotide phosphate + 5,6,7,8-Tetrahydrofolate | cytosol | 1.5.1.3 | SO3646 | -
glutamate-cysteine ligase | ATP + L-Cysteine + L-Glutamate → ADP + gamma-L-Glutamyl-L-cysteine + H+ + Phosphate | cytosol | - | SO3559 | -
glutathione synthase | ATP + gamma-L-Glutamyl-L-cysteine + Glycine → ADP + Reduced glutathione + H+ + Phosphate | cytosol | 6.3.2.3 | SO0831 | -
glutathione-disulfide reductase | 2 Reduced glutathione + Nicotinamide adenine dinucleotide phosphate ⇌ Oxidized glutathione + H+ + Nicotinamide adenine dinucleotide phosphate - reduced | cytosol | - | SO4702 | -
O-Phospho-4-hydroxy-L-threonine:2-oxoglutarate aminotransferase | L-Glutamate + 2-Oxo-3-hydroxy-4-phosphobutanoate ⇌ 2-Oxoglutarate + O-Phospho-4-hydroxy-L-threonine | cytosol | 2.6.1.52 | SO2410 | -
2-oxoglutarate decarboxylase | 2-Oxoglutarate + 2 H+ + Thiamine diphosphate → CO2 + Succinate semialdehyde-thiamin diphosphate anion | cytosol | 4.1.1.71 | SO4573 | -
2-succinyl-6-hydroxy-2,4-cyclohexadiene 1-carboxylate synthase | Isochorismate + Succinate semialdehyde-thiamin diphosphate anion → 2-Succinyl-6-hydroxy-2,4-cyclohexadiene-1-carboxylate + H+ + Pyruvate + Thiamine diphosphate | cytosol | - | SO4573 | -
O-succinylbenzoate-CoA synthase | 2-Succinyl-6-hydroxy-2,4-cyclohexadiene-1-carboxylate → H2O + o-Succinylbenzoate | cytosol | 4.2.1.113 | SO4575 | -
o-succinylbenzoate-CoA ligase | ATP + Coenzyme A + o-Succinylbenzoate → AMP + Diphosphate + O-Succinylbenzoyl-CoA | cytosol | 6.2.1.26 | SO4576 | -
naphthoate synthase | O-Succinylbenzoyl-CoA → Coenzyme A + 1,4-Dihydroxy-2-naphthoate | cytosol | 4.1.3.36 | SO4739 | -
1,4-dihydroxy-2-naphthoate octaprenyltransferase | 1,4-Dihydroxy-2-naphthoate + all-trans-Heptaprenyl diphosphate + Nicotinamide adenine dinucleotide → 2-Demethylmenaquinone 7 + CO2 + Nicotinamide adenine dinucleotide - reduced + Diphosphate | cytosol | - | SO1910 | -
S-adenosylmethione:2-demthylmenaquinone methyltransferase (menaquinone 7) | 2-Demethylmenaquinone 7 + S-Adenosyl-L-methionine → S-Adenosyl-L-homocysteine + H+ + Menaquinone 7 | cytosol | - | SO4199 | -
S-adenosylmethione:menaquinone methyltransferase (methylmenaquinone 7) | S-Adenosyl-L-methionine + Menaquinone 7 → S-Adenosyl-L-homocysteine + H+ + methylmenaquinone 7 | cytosol | - | - | -
L-aspartate oxidase | L-Aspartate + methylmenaquinone 7 → H+ + Iminoaspartate + methymenaquinol 7 | cytosol | - | SO1341 | -
quinolinate synthase | Dihydroxyacetone phosphate + Iminoaspartate → 2 H2O + Phosphate + Quinolinate | cytosol | 2.5.1.72 | SO2342 | -
nicotinate-nucleotide diphosphorylase (carboxylating) | 2 H+ + 5-Phospho-alpha-D-ribose 1-diphosphate + Quinolinate → CO2 + Nicotinate D-ribonucleotide + Diphosphate | cytosol | 2.4.2.19 | SO0419 | -
nicotinate phosphoribosyltransferase | Nicotinate D-ribonucleotide + Diphosphate ⇌ H+ + Nicotinate + 5-Phospho-alpha-D-ribose 1-diphosphate | cytosol | - | SO1981 | -
nicotinate-nucleotide adenylyltransferase | ATP + H+ + Nicotinate D-ribonucleotide → Deamino-NAD+ + Diphosphate | cytosol | - | SO1171 | -
NAD synthase (nh4) | ATP + Deamino-NAD+ + Ammonium → AMP + H+ + Nicotinamide adenine dinucleotide + Diphosphate | cytosol | 6.3.1.5, 6.3.5.1 | SO2021 | -
nicotinate-nucleotide-dimethylbenzimidazole phosphoribosyltransferase | 5,6-Dimethylbenzimidazole + Nicotinate D-ribonucleotide → N1-(5-Phospho-alpha-D-ribosyl)-5,6-dimethylbenzimidazole + H+ + Nicotinate | cytosol | 2.4.2.21 | SO1035 | -
alpha-ribazole-5-phosphatase | N1-(5-Phospho-alpha-D-ribosyl)-5,6-dimethylbenzimidazole + H2O → Phosphate + N1-(alpha-D-ribosyl)-5,6-dimethylbenzimidazole | cytosol | - | SO1031 | -
L-aspartate oxidase | L-Aspartate + Menaquinone 7 → H+ + Iminoaspartate + Menaquinol 7 | cytosol | - | SO1341 | -
1-deoxy-D-xylulose 5-phosphate synthase | Glyceraldehyde 3-phosphate + H+ + Pyruvate → CO2 + 1-deoxy-D-xylulose 5-phosphate | cytosol | 2.2.1.7 | SO1525 | -
1-deoxy-D-xylulose-5-phosphate reductoisomerase | 1-deoxy-D-xylulose 5-phosphate + H+ + Nicotinamide adenine dinucleotide phosphate - reduced ⇌ 2-C-methyl-D-erythritol 4-phosphate + Nicotinamide adenine dinucleotide phosphate | cytosol | - | SO1635 | -
2-C-methyl-D-erythritol 4-phosphate cytidylyltransferase | 2-C-methyl-D-erythritol 4-phosphate + CTP + H+ → 4-(cytidine 5'-diphospho)-2-C-methyl-D-erythritol + Diphosphate | cytosol | 2.7.7.60 | SO3438 | -
4-(cytidine 5'-diphospho)-2-C-methyl-D-erythritol kinase | 4-(cytidine 5'-diphospho)-2-C-methyl-D-erythritol + ATP → 2-phospho-4-(cytidine 5'-diphospho)-2-C-methyl-D-erythritol + ADP + H+ | cytosol | 2.7.1.148 | SO3836 | -
2-C-methyl-D-erythritol 2,4-cyclodiphosphate synthase | 2-phospho-4-(cytidine 5'-diphospho)-2-C-methyl-D-erythritol → 2-C-methyl-D-erythritol 2,4-cyclodiphosphate + CMP | cytosol | 4.6.1.12 | SO3437 | -
2C-methyl-D-erythritol 2,4 cyclodiphosphate dehydratase | 2-C-methyl-D-erythritol 2,4-cyclodiphosphate + Nicotinamide adenine dinucleotide - reduced → 1-hydroxy-2-methyl-2-(E)-butenyl 4-diphosphate + H2O + Nicotinamide adenine dinucleotide | cytosol | - | SO3312 | -
1-hydroxy-2-methyl-2-(E)-butenyl 4-diphosphate reductase (dmpp) | H+ + 1-hydroxy-2-methyl-2-(E)-butenyl 4-diphosphate + Nicotinamide adenine dinucleotide - reduced → Dimethylallyl diphosphate + H2O + Nicotinamide adenine dinucleotide | cytosol | 1.17.1.2 | SO3529 | -
dimethylallyltranstransferase | Dimethylallyl diphosphate + Isopentenyl diphosphate → Geranyl diphosphate + Diphosphate | cytosol | 2.5.1.1 | SO1526 | -
geranyltranstransferase | Geranyl diphosphate + Isopentenyl diphosphate → Farnesyl diphosphate + Diphosphate | cytosol | 2.5.1.10 | SO1526 | -
farnesyltranstransferase | Farnesyl diphosphate + Isopentenyl diphosphate → Geranylgeranyl diphosphate + Diphosphate | cytosol | 2.5.1.29 | SO3653 | -
geranylgeranyltranstransferase | Geranylgeranyl diphosphate + Isopentenyl diphosphate → all-trans-Pentaprenyl diphosphate + Diphosphate | cytosol | 2.5.1.81 | SO3653 | -
trans-pentaprenyltranstransferase | Isopentenyl diphosphate + all-trans-Pentaprenyl diphosphate → all-trans-Hexaprenyl diphosphate + Diphosphate | cytosol | 2.5.1.- | SO3653 | -
trans-hexaprenyltranstransferase | all-trans-Hexaprenyl diphosphate + Isopentenyl diphosphate → all-trans-Heptaprenyl diphosphate + Diphosphate | cytosol | 2.5.1.- | SO3653 | -
trans-heptaprenyltranstransferase | all-trans-Heptaprenyl diphosphate + Isopentenyl diphosphate → all-trans-Octaprenyl diphosphate + Diphosphate | cytosol | - | SO3653 | -
Heme O synthase | Farnesyl diphosphate + H2O + Protoheme → H+ + Heme O + Diphosphate | cytosol | 2.5.1.- | SO4614 | -
Undecaprenyl diphosphate synthase | Farnesyl diphosphate + 8 Isopentenyl diphosphate → 8 Diphosphate + Undecaprenyl diphosphate | cytosol | 2.5.1, 2.5.1.31, 2.5.1. | SO1633 | -
1-hydroxy-2-methyl-2-(E)-butenyl 4-diphosphate reductase (ipdp) | H+ + 1-hydroxy-2-methyl-2-(E)-butenyl 4-diphosphate + Nicotinamide adenine dinucleotide - reduced → H2O + Isopentenyl diphosphate + Nicotinamide adenine dinucleotide | cytosol | 1.17.1.2 | SO3529 | -
Pyridoxine 5'-phosphate synthase | 1-deoxy-D-xylulose 5-phosphate + Nicotinamide adenine dinucleotide + O-Phospho-4-hydroxy-L-threonine → CO2 + H+ + 2 H2O + Nicotinamide adenine dinucleotide - reduced + Pyridoxine 5'-phosphate + Phosphate | cytosol | - | SO3638 and SO1351 | -
pyridoxine 5'-phosphate oxidase | O2 + Pyridoxine 5'-phosphate ⇌ H+ + Hydrogen peroxide + Pyridoxal 5'-phosphate | cytosol | - | SO2895 | -
D-alanine transaminase | D-Alanine + Pyridoxal 5'-phosphate → Pyridoxamine 5'-phosphate + Pyruvate | cytosol | - | SO3471 | -
pyridoxamine-phosphate oxidase | H2O + O2 + Pyridoxamine 5'-phosphate → Hydrogen peroxide + Ammonium + Pyridoxal 5'-phosphate | cytosol | 1.4.3.5 | SO2895 | -
alanine transaminase | L-Alanine + Pyridoxal 5'-phosphate → Pyridoxamine 5'-phosphate + Pyruvate | cytosol | - | SO3471 | -
thiazole phosphate synthesis | ATP + L-Cysteine + 1-deoxy-D-xylulose 5-phosphate + L-Tyrosine → 4-Hydroxy-benzyl alcohol + 4-Methyl-5-(2-phosphoethyl)-thiazole + L-Alanine + AMP + CO2 + H+ + H2O + Diphosphate | cytosol | - | SO2442 and SO1531 and SO2441 and SO2440 and SO2443 and SO2264 | -
thiamine-phosphate diphosphorylase | 2-Methyl-4-amino-5-hydroxymethylpyrimidine diphosphate + 4-Methyl-5-(2-phosphoethyl)-thiazole + H+ → Diphosphate + Thiamin monophosphate | cytosol | 2.5.1.3 | SO2444 | -
thiamine-phosphate kinase | ATP + Thiamin monophosphate ⇌ ADP + Thiamine diphosphate | cytosol | - | SO3464 | -
8-amino-7-oxononanoate synthase | L-Alanine + H+ + Pimeloyl-CoA ⇌ 8-Amino-7-oxononanoate + CO2 + Coenzyme A | cytosol | - | SO2739 | -
adenosylmethionine-8-amino-7-oxononanoate transaminase | 8-Amino-7-oxononanoate + S-Adenosyl-L-methionine ⇌ S-Adenosyl-4-methylthio-2-oxobutanoate + 7,8-Diaminononanoate | cytosol | - | SO2741 | -
dethiobiotin synthase | ATP + CO2 + 7,8-Diaminononanoate ⇌ ADP + Dethiobiotin + 3 H+ + Phosphate | cytosol | - | SO2737 | -
biotin synthase (ala-L producing) | L-Cysteine + Dethiobiotin ⇌ L-Alanine + Biotin + 2 H+ | cytosol | - | SO2740 | -
4-amino-4-deoxychorismate synthase | Chorismate + L-Glutamine → 4-amino-4-deoxychorismate + L-Glutamate | cytosol | 2.6.1.85 | SO2221 and SO0613 | -
4-aminobenzoate synthase | 4-amino-4-deoxychorismate → 4-Aminobenzoate + H+ + Pyruvate | cytosol | 4.1.3.38 | SO2614 or SO2615 | -
dihydropteroate synthase | 2-Amino-4-hydroxy-6-hydroxymethyl-7,8-dihydropteridine diphosphate + 4-Aminobenzoate → Dihydropteroate + Diphosphate | cytosol | - | SO1198 | -
4-amino-2-methyl-5-phosphomethylpyrimidine synthetase | 5-amino-1-(5-phospho-D-ribosyl)imidazole + H2O → 4-Amino-2-methyl-5-phosphomethylpyrimidine + 2 Formate + 4 H+ | cytosol | - | SO2445 | -
phosphomethylpyrimidine kinase | 4-Amino-2-methyl-5-phosphomethylpyrimidine + ATP → 2-Methyl-4-amino-5-hydroxymethylpyrimidine diphosphate + ADP | cytosol | 2.7.4.7 | SO2444 | -
L-aspartate oxidase | L-Aspartate + Ubiquinone-8 → H+ + Iminoaspartate + Ubiquinol-8 | cytosol | - | SO1341 | -
L-aspartate oxidase | L-Aspartate + Fumarate → H+ + Iminoaspartate + Succinate | cytosol | 1.5.99 | SO1341 | -
L-aspartate oxidase | L-Aspartate + O2 → H+ + Hydrogen peroxide + Iminoaspartate | cytosol | 1.4.3.16 | SO1341 | -
chorismate pyruvate lyase | Chorismate → 4-Hydroxybenzoate + Pyruvate | cytosol | 4.1.3.40 | SO0131 | -
3,4-Dihydroxy-2-butanone-4-phosphate | D-Ribulose 5-phosphate → 3,4-dihydroxy-2-butanone 4-phosphate + Formate + H+ | cytosol | 4.1.99.12 | SO0142 or SO3467 | -
riboflavin synthase | 4-(1-D-Ribitylamino)-5-aminouracil + 3,4-dihydroxy-2-butanone 4-phosphate → 6,7-Dimethyl-8-(1-D-ribityl)lumazine + 2 H2O + Phosphate | cytosol | - | SO3466 and SO2296 | -
riboflavin synthase | 2 6,7-Dimethyl-8-(1-D-ribityl)lumazine → 4-(1-D-Ribitylamino)-5-aminouracil + Riboflavin | cytosol | - | SO3468 | -
nicotinate-nucleotide-dimethylbenzimidazole phosphoribosyltransferase | Riboflavin → 5,6-Dimethylbenzimidazole + Unknown Product | cytosol | - | SO1035 | -
riboflavin kinase | ATP + Riboflavin → ADP + flavin mononucleotide + H+ | cytosol | 2.7.1.26 | SO3533 | -
FMN adenylyltransferase | ATP + flavin mononucleotide + H+ → FAD + Diphosphate | cytosol | 2.7.7.2 | SO3533 | -
FMN reductase (NADH dependent) | flavin mononucleotide + H+ + Nicotinamide adenine dinucleotide - reduced → flavin mononucleotide reduced + Nicotinamide adenine dinucleotide | cytosol | - | SO0504 | -
dihydropteridine reductase | 6,7-Dihydrobiopterin + H+ + Nicotinamide adenine dinucleotide - reduced ⇌ Nicotinamide adenine dinucleotide + Tetrahydrobiopterin | cytosol | - | SO3715 | -
Erythrose 4-phosphate dehydrogenase | D-Erythrose 4-phosphate + H2O + Nicotinamide adenine dinucleotide ⇌ 4-Phospho-D-erythronate + 2 H+ + Nicotinamide adenine dinucleotide - reduced | cytosol | 1.2.1.72 | SO0931 | -
Erythronate 4-phosphate (4per) dehydrogenase | 4-Phospho-D-erythronate + Nicotinamide adenine dinucleotide ⇌ H+ + Nicotinamide adenine dinucleotide - reduced + 2-Oxo-3-hydroxy-4-phosphobutanoate | cytosol | 1.1.1.290 | SO3071 | -
glutamate-1-semialdehyde aminotransferase | L-Glutamate 1-semialdehyde → 5-Amino-4-oxopentanoate | cytosol | - | SO1300 | -
porphobilinogen synthase | 2 5-Amino-4-oxopentanoate → H+ + 2 H2O + Porphobilinogen | cytosol | 4.2.1.24 | SO2587 or SO4208 | -
hydroxymethylbilane synthase | H2O + 4 Porphobilinogen → Hydroxymethylbilane + 4 Ammonium | cytosol | 2.5.1.61, 4.3.1.8 | SO4313 | -
uroporphyrinogen-III synthase | Hydroxymethylbilane → H2O + Uroporphyrinogen III | cytosol | 4.2.1.75 | SO4314 | -
uroporphyrinogen methyltransferase | 2 S-Adenosyl-L-methionine + Uroporphyrinogen III → 2 S-Adenosyl-L-homocysteine + 2 H+ + dihydrosirohydrochlorin | cytosol | 2.1.1.107 | SO3728 or SO4315 | -
sirohydrochlorin dehydrogenase (NAD) | Nicotinamide adenine dinucleotide + dihydrosirohydrochlorin → H+ + Nicotinamide adenine dinucleotide - reduced + sirohydrochlorin | cytosol | 1.3.1.76 | SO3108 | -
sirohydrochlorin ferrochetalase | Fe2+ + sirohydrochlorin → 2 H+ + Siroheme | cytosol | 4.99.1.4 | SO3108 | -
uroporphyrinogen decarboxylase (uroporphyrinogen III) | 4 H+ + Uroporphyrinogen III → 4 CO2 + Coproporphyrinogen III | cytosol | 4.1.1.37 | SO0435 | -
coproporphyrinogen oxidase | Coproporphyrinogen III + 2 H+ + O2 → 2 CO2 + 2 H2O + Protoporphyrinogen IX | cytosol | 1.3.3.3 | SO0038 | -
protoporphyrinogen oxidase | 1.5 O2 + Protoporphyrinogen IX → 3 H2O + Protoporphyrin | cytosol | 1.3.3.4 | SO0025 or SO4316 or SO0027 | -
Heme B synthesis reaction | Fe2+ + Protoporphyrin → H+ + Protoheme | cytosol | 4.99.1.1 | SO2019 or SO3348 | -
Oxygen Independent coproporphyrinogen-III oxidase | 2 S-Adenosyl-L-methionine + Coproporphyrinogen III + 2 ferrodoxin (oxidized form 4:2) + 2 Nicotinamide adenine dinucleotide phosphate - reduced → 2 CO2 + 2 5'-Deoxyadenosine + 2 ferrodoxin (reduced form 4:2) + 2 H+ + 2 L-Methionine + 2 Nicotinamide adenine dinucleotide phosphate + Protoporphyrinogen IX | cytosol | - | SO4520 or SO4730 | -
5'-deoxyadenosine nuclosidase | 5'-Deoxyadenosine + H2O → 5-Deoxy-D-ribose + Adenine | cytosol | - | SO1322 or SO3705 | -
GTP cyclohydrolase I | GTP + H2O → 2-Amino-4-hydroxy-6-(erythro-1,2,3-trihydroxypropyl)dihydropteridine triphosphate + Formate + H+ | cytosol | 3.5.4.16 | SO4254 | -
Dihydroneopterin triphosphate pyrophosphatase | 2-Amino-4-hydroxy-6-(erythro-1,2,3-trihydroxypropyl)dihydropteridine triphosphate + H2O → Dihydroneopterin monophosphate + H+ + Diphosphate | cytosol | 3.6.1.67 | - | -
Dihydroneopterin monophosphate dephosphorylase | Dihydroneopterin monophosphate + H2O → 2-Amino-4-hydroxy-6-(D-erythro-1,2,3-trihydroxypropyl)-7,8-dihydropteridine + Phosphate | cytosol | 3.6.1, 3.6.1.- | - | -
dihydroneopterin aldolase | 2-Amino-4-hydroxy-6-(D-erythro-1,2,3-trihydroxypropyl)-7,8-dihydropteridine → 2-Amino-4-hydroxy-6-hydroxymethyl-7,8-dihydropteridine + Glycolaldehyde | cytosol | - | SO1291 | -
2-amino-4-hydroxy-6-hydroxymethyldihydropteridine diphosphokinase | 2-Amino-4-hydroxy-6-hydroxymethyl-7,8-dihydropteridine + ATP → 2-Amino-4-hydroxy-6-hydroxymethyl-7,8-dihydropteridine diphosphate + AMP + H+ | cytosol | - | SO1292 or SO0871 | -
GTP cyclohydrolase II | GTP + 3 H2O → 2,5-Diamino-6-hydroxy-4-(5'-phosphoribosylamino)-pyrimidine + Formate + 2 H+ + Diphosphate | cytosol | - | SO2831 or SO3467 | -
diaminohydroxyphosphoribosylaminopyrimidine deaminase | 2,5-Diamino-6-hydroxy-4-(5'-phosphoribosylamino)-pyrimidine + H+ + H2O → 5-Amino-6-(5'-phosphoribosylamino)uracil + Ammonium | cytosol | 3.5.4.26 | SO3469 | -
5-amino-6-(5-phosphoribosylamino)uracil reductase | 5-Amino-6-(5'-phosphoribosylamino)uracil + H+ + Nicotinamide adenine dinucleotide phosphate - reduced → 5-Amino-6-(5'-phosphoribitylamino)uracil + Nicotinamide adenine dinucleotide phosphate | cytosol | 1.1.1.193 | SO3469 | -
pyrimidine phosphatase | 5-Amino-6-(5'-phosphoribitylamino)uracil + H2O → 4-(1-D-Ribitylamino)-5-aminouracil + Phosphate | cytosol | 3.1.3.-, 3.1.3.104 | - | -
4a-hydroxytetrahydrobiopterin dehydratase | (6R)-6-(L-erythro-1,2-Dihydroxypropyl)-5,6,7,8-tetrahydro-4a-hydroypterin → (6R)-6-(L-erythro-1,2-Dihydroxypropyl)-7,8-dihydro-6H-pterin + H2O | cytosol | - | SO1667 | -
Isochorismate Synthase | Chorismate → Isochorismate | cytosol | - | SO4713 | -
3-methyl-2-oxobutanoate hydroxymethyltransferase | 3-Methyl-2-oxobutanoate + H2O + 5,10-Methylenetetrahydrofolate → 2-Dehydropantoate + 5,6,7,8-Tetrahydrofolate | cytosol | 2.1.2.11 | SO0870 | -
2-dehydropantoate 2-reductase | 2-Dehydropantoate + H+ + Nicotinamide adenine dinucleotide phosphate - reduced → Nicotinamide adenine dinucleotide phosphate + (R)-Pantoate | cytosol | 1.1.1.169 | SO4349 or SO3817 | -
pantothenate synthase | beta-Alanine + ATP + (R)-Pantoate → AMP + H+ + (R)-Pantothenate + Diphosphate | cytosol | 6.3.2.1 | SO0869 | -
pantothenate kinase | ATP + (R)-Pantothenate → D-4'-Phosphopantothenate + ADP + H+ | cytosol | 2.7.1.33 | SO0215 | -
phosphopantothenate-cysteine ligase | D-4'-Phosphopantothenate + CTP + L-Cysteine → N-((R)-4-Phosphopantothenoyl)-L-cysteine + CDP + H+ + Phosphate | cytosol | 6.3.2.5 | SO4249 | -
phosphopantothenoylcysteine decarboxylase | N-((R)-4-Phosphopantothenoyl)-L-cysteine + H+ → CO2 + Pantetheine 4'-phosphate | cytosol | 4.1.1.36 | SO4249 | -
pantetheine-phosphate adenylyltransferase | ATP + H+ + Pantetheine 4'-phosphate → Dephospho-CoA + Diphosphate | cytosol | - | SO4684 | -
dephospho-CoA kinase | ATP + Dephospho-CoA → ADP + Coenzyme A + H+ | cytosol | 2.7.1.24 | SO0413 | -
NAD kinase | ATP + Nicotinamide adenine dinucleotide → ADP + H+ + Nicotinamide adenine dinucleotide phosphate | cytosol | 2.7.1.23 | SO3077 or SO1523 | -
nicotinamide-nucleotide adenylyltransferase | ATP + H+ + NMN → Nicotinamide adenine dinucleotide + Diphosphate | cytosol | 2.7.7.1, 2.7.7.18 | SO1171 | -
acyl-carrier protein synthase | apoprotein + Coenzyme A → acyl carrier protein + H+ + Adenosine 3',5'-bisphosphate | cytosol | 2.7.8.7 | SO1352 | -
[acyl-carrier-protein] phosphodiesterase | acyl carrier protein + H2O → apoprotein + H+ + Pantetheine 4'-phosphate | cytosol | - | SO3116 | -

Subsystem: "Cofactor and Prosthetic Group Biosynthesis"